Primary bile acid biosynthesis in Lacticaseibacillus casei
Subsystem of Lactobacillus casei strain LC5 (Tjmoutinho/Lactobacillus), a genome-scale metabolic model of Lacticaseibacillus casei. It holds 6 reactions and 2 genes.
The model file names no subsystems; reactions are grouped by the subsystem or pathway that their identifiers have in BiGG, VMH, KEGG or MetaCyc, so a group may be only a fragment of its pathway.

reaction | equation | compartment | EC | gene rule | PMID
rxn02796_c: chenodeoxycholoyltaurine amidohydrolase | H2O + Taurochenodeoxycholate <-> Taurine + Chenodiol | cytosol | 3.5.1.24, 3.5.1.74 | 1582__SBML_DOTcSBML_DOT__peg_._1097 | -
rxn02015_c: Taurocholate amidohydrolase | H2O + Taurocholate <-> Taurine + Cholate | cytosol | 3.5.1.24 | 1582__SBML_DOTcSBML_DOT__peg_._1097 | -
rxn04068_c: Glycocholate amidohydrolase | H2O + Glycocholate <-> Glycine + Cholate | cytosol | 3.5.1.24 | 1582__SBML_DOTcSBML_DOT__peg_._1097 | -
rxn02795_c: Glycochenodeoxycholate amidohydrolase | H2O + Glycochenodeoxycholate <-> Glycine + Chenodiol | cytosol | 3.5.1.24 | 1582__SBML_DOTcSBML_DOT__peg_._1097 | -
rxn02639_c: 3alpha,7alpha,12alpha-trihydroxy-5beta-cholanoyl-CoA:propanoyl-CoA C-acyltransferase | Propionyl-CoA + Choloyl-CoA <-> CoA + 3alpha,7alpha,12alpha-Trihydroxy-5beta-24-oxocholestanoyl-CoA | cytosol | 2.3.1.176 | 1582__SBML_DOTcSBML_DOT__peg_._29 | -
rxn14138_c: Propanoyl-CoA:acetyl-CoA C-acyltransferase | Propionyl-CoA + Chenodeoxycholoyl-CoA <-> CoA + 3alpha,7alpha-Dihydroxy-5beta-24-oxocholestanoyl-CoA | cytosol | 2.3.1.176 | 1582__SBML_DOTcSBML_DOT__peg_._29 | -

Genes: 1582__SBML_DOTcSBML_DOT__peg_._1097, 1582__SBML_DOTcSBML_DOT__peg_._29